Butirosin and neomycin biosynthesis in Listeria monocytogenes serotype 1/2a str. 04-5457
Subsystem of 1196181.4 (emmamglass/PATHGENN), a genome-scale metabolic model of Listeria monocytogenes serotype 1/2a str. 04-5457. It holds 3 reactions and 5 genes.
The model file names no subsystems; reactions are grouped by the subsystem or pathway that their identifiers have in BiGG, VMH, KEGG or MetaCyc, so a group may be only a fragment of its pathway.
The model names genes by KEGG entries, such as lmr:LMR479A_0316. These are probably homologs, not this organism's own genes.

reaction | equation | compartment | EC | gene rule | PMID
rxn15865_c: R08911 | Butirosin B <=> Butirosin A | cytosol | 5.1.3.- | ag:BAE07069 | -
rxn13939_c: FMN reductase | FMN + NADPH + H+ <=> FMNH2 + NADP | cytosol | 1.5.1.-, 1.5.1.29, 1.5.1.38 | lmr:LMR479A_0316 or lmn:LM5578_1017 or lmo:lmo2351 or lmn:LM5578_2314 | -
rxn03974_c: FMNH2:NAD+ oxidoreductase | NAD + FMNH2 <=> NADH + FMN + H+ | cytosol | 1.5.1.-, 1.5.1.29, 1.5.1.39 | lmn:LM5578_2314 | -